Peptidoglycan biosynthesis in an organism or community that the file does not name
Subsystem of 699036.5.PATRIC.KEGGprot.bhi (csbl/cdifficile_diet_interactions), a genome-scale metabolic model of an organism or community that the file does not name. It holds 8 reactions and 10 genes.
The model file names no subsystems; reactions are grouped by the subsystem or pathway that their identifiers have in BiGG, VMH, KEGG or MetaCyc, so a group may be only a fragment of its pathway.
The model names genes by KEGG entries, such as cdf:CD630_13320. These are probably homologs, not this organism's own genes.

1. Undecaprenyl-diphosphate phosphohydrolase, EC 3.6.1.27
   Bactoprenyl diphosphate + H2O => Undecaprenylphosphate + Phosphate + 2 H+  (cytosol)
   Genes: cdf:CD630_13320 or pdc:CDIF630_03270 or cari:FNU76_10650

2. Udpmurac(Oyl-L-Ala-D-Gamma-Glu-L-Lys-D-Ala-D-Ala):Undecaprenyl-Phosphate Phospho-N-Acetylmuramoyl-Pentapeptide-Transferase, EC 2.7.8.13
   UDPMurAc(oyl-L-Ala-D-gamma-Glu-L-Lys-D-Ala-D-Ala) + Undecaprenylphosphate <=> MurAc(oyl-L-Ala-D-gamma-Glu-L-Lys-D-Ala-D-Ala)-diphospho- undecaprenol + UMP  (cytosol)
   Genes: pdc:CDIF630_02908

3. Udp-N-Acetylmuramoyl-L-Alanyl-Gamma-D-Glutamyl-Meso-2,6-Diaminopimeloyl-D-Alanyl-D-Alanine:Undecaprenyl-Phosphate Phospho-N-Acetylmuramoyl-Pentapeptide-Transferase, EC 2.7.8.13
   Undecaprenylphosphate + UDP-N-acetylmuramoyl-L-alanyl-D-glutamyl-6-carboxy-L-lysyl-D-alanyl- D-alanine <=> UMP + Undecaprenyl-diphospho-N-acetylmuramoyl-L-alanyl-D-glutamyl-meso-2-6-diaminopimeloyl-D-alanyl-D-alanine  (cytosol)
   Genes: pdc:CDIF630_02908

4. Udp-N-Acetyl-D-Glucosamine:Undecaprenyl-Diphospho-N-Acetylmuramoyl-L-Alanyl-Gamma-D-Glutamyl-Meso-2,6-Diaminopimeloyl-D-Alanyl-D-Alanine 4-Beta-N-Acetylglucosaminlytransferase, EC 2.4.1.227
   Undecaprenyl-diphospho-N-acetylmuramoyl-L-alanyl-D-glutamyl-meso-2-6-diaminopimeloyl-D-alanyl-D-alanine + UDP-N-acetylglucosamine <=> Undecaprenyl-diphospho-N-acetylmuramoyl--N-acetylglucosamine-L-ala-D-glu-meso-2-6-diaminopimeloyl-D-ala-D-ala + UDP  (cytosol)
   Genes: pdc:CDIF630_02905 or lxy:O159_16300

5. Udp-N-Acetyl-D-Glucosamine:N-Acetyl-Alpha-D-Muramyl(Oyl-L-Ala-Gamma-D-Glu-L-Lys-D-Ala-D-Ala)-Diphosphoundecaprenol 4-Beta-N-Acetylglucosaminlytransferase, EC 2.4.1.227
   MurAc(oyl-L-Ala-D-gamma-Glu-L-Lys-D-Ala-D-Ala)-diphospho- undecaprenol + UDP-N-acetylglucosamine <=> Undecaprenyl-diphospho-N-acetylmuramoyl-(N-acetylglucosamine)-L-alanyl-gamma-D-glutamyl-L-lysyl-D-alanyl-D-alanine + UDP  (cytosol)
   Genes: pdc:CDIF630_02905 or lxy:O159_16300

6. Udp-N-Acetylmuramoyl-L-Alanyl-D-Glutamyl-L-Lysine:Alanyl-D-Alanine Ligase (Adp-Forming), EC 6.3.2.10
   UDP-N-acetylmuramoyl-L-alanyl-D-glutamyl-L-lysine + ATP + Ala-Ala <=> UDP-N-acetylmuramoyl-L-alanyl-D-glutamyl-L-lysyl-D-alanyl-D-alanine + ADP + Phosphate + H+  (cytosol)
   Genes: cdf:CD630_26550 or dsf:UWK_01734 or thu:AC731_011185 or halk:CUU95_12670

7. UDP-N-acetylmuramoyl-L-alanyl-D-glutamate:L-lysine ligase, EC 6.3.2.7
   ATP + L-Lysine + UDP-N-acetylmuramoyl-L-alanyl-D-glutamate => UDP-N-acetylmuramoyl-L-alanyl-gamma-D-glutamyl-L-lysine + ADP + Phosphate + H+  (cytosol)

8. UDP-N-acetylmuramoyl-L-alanyl-D-glutamyl-L-lysine:alanyl-D-alanine, EC 6.3.2.10
   ATP + Ala-Ala + UDP-N-acetylmuramoyl-L-alanyl-gamma-D-glutamyl-L-lysine => UDPMurAc(oyl-L-Ala-D-gamma-Glu-L-Lys-D-Ala-D-Ala) + ADP + Phosphate + H+  (cytosol)

Genes: cdf:CD630_13320, pdc:CDIF630_03270, cari:FNU76_10650, cdf:CD630_26550, dsf:UWK_01734, thu:AC731_011185, halk:CUU95_12670, pdc:CDIF630_02905, lxy:O159_16300, pdc:CDIF630_02908